One subsystem of AGORA2 Enterobacter asburiae L1, a genome-scale metabolic model of Enterobacter asburiae L1, version 2.01: 5 reactions and 3 genes.

1. galactarate dehydratase, EC 4.2.1.42
   D-Galactarate -> 5-Dehydro-4-deoxy-D-glucarate + Water  (cytosol)
   Genes: DI57_RS21285

2. 5-dehydro-4-deoxyglucarate aldolase, EC 4.1.2.20
   5-Dehydro-4-deoxy-D-glucarate -> 2-Hydroxy-3-oxopropanoate + Pyruvate  (cytosol)
   Genes: DI57_RS21290

3. 2-dehydro-3-deoxyglucarate aldolase (EC 4.1.2.20)
   2-Hydroxy-3-oxopropanoate + Pyruvate <-> 2-Dehydro-3-deoxy-D-glucarate  (cytosol)
   Genes: DI57_RS21290

4. glucarate dehydratase, EC 4.2.1.40
   D-glucarate(2-) -> 5-Dehydro-4-deoxy-D-glucarate + Water  (cytosol)
   Genes: DI57_RS01360

5. D-glucarate hydro-lyase, EC 4.2.1.40
   D-glucarate(2-) -> 2-Dehydro-3-deoxy-D-glucarate + Water  (cytosol)
   Genes: DI57_RS01360

Genes: DI57_RS21290, DI57_RS21285, DI57_RS01360

Subsystem: Ascorbate and aldarate metabolism